Pathway: Lysine degradation - Yersinia pseudotuberculosis IP 32953 (serotype I)
KEGG pathway yps00310
Organism: Yersinia pseudotuberculosis IP 32953 (serotype I) (Prokaryotes > Bacteria > Enterobacteria > Yersinia)
Genes are placed on KEGG's reference pathway by orthology. The organism may not use every step.
Class: Metabolism > Amino acid metabolism

[Reactions]
5-Oxopentanoate <=> Glutarate. 5-Oxopentanoate + NAD+ + H2O <=> Glutarate + NADH + H+ (R02401, EC 1.2.1.20). Catalysed by succinate-semialdehyde dehydrogenase / glutarate-semialdehyde dehydrogenase: YPTB1322, YPTB3545.
Crotonoyl-CoA => (S)-3-Hydroxybutanoyl-CoA. (S)-3-Hydroxybutanoyl-CoA <=> Crotonoyl-CoA + H2O (R03026, EC 4.2.1.17). Catalysed by 3-hydroxyacyl-CoA dehydrogenase / enoyl-CoA hydratase / 3-hydroxybutyryl-CoA epimerase: faoA (YPTB2636); 3-hydroxyacyl-CoA dehydrogenase / enoyl-CoA hydratase / 3-hydroxybutyryl-CoA epimerase / enoyl-CoA isomerase: fadB (YPTB0267).
(S)-3-Hydroxybutanoyl-CoA <=> Acetoacetyl-CoA. (S)-3-Hydroxybutanoyl-CoA + NAD+ <=> Acetoacetyl-CoA + NADH + H+ (R01975, EC 1.1.1.35). Catalysed by 3-hydroxyacyl-CoA dehydrogenase / enoyl-CoA hydratase / 3-hydroxybutyryl-CoA epimerase: faoA; 3-hydroxyacyl-CoA dehydrogenase / enoyl-CoA hydratase / 3-hydroxybutyryl-CoA epimerase / enoyl-CoA isomerase: fadB.
L-Lysine <=> D-Lysine (R00460, EC 5.1.1.10). Catalysed by amino-acid racemase: YPTB2625; amino-acid racemase: YPTB2392.
2-Oxoadipate => (R)-2-Hydroxyglutarate. 2-Oxoadipate + Oxygen <=> (R)-2-Hydroxyglutarate + CO2 (R13011, EC 1.13.11.93). Catalysed by 2-oxoadipate dioxygenase/decarboxylase: YPTB1422.
(R)-2-Hydroxyglutarate <=> 2-Oxoglutarate (R13036, EC 1.1.-.-). Catalysed by (R)-2-hydroxyglutarate dehydrogenase: YPTB2316.
[Dihydrolipoyllysine-residue succinyltransferase] S-glutaryldihydrolipoyllysine => Glutaryl-CoA. Glutaryl-CoA + Enzyme N6-(dihydrolipoyl)lysine <=> CoA + [Dihydrolipoyllysine-residue succinyltransferase] S-glutaryldihydrolipoyllysine (R02571, EC 2.3.1.61). Catalysed by 2-oxoglutarate dehydrogenase E2 component (dihydrolipoamide succinyltransferase): sucB (YPTB1148).
Enzyme N6-(dihydrolipoyl)lysine => Enzyme N6-(lipoyl)lysine. Enzyme N6-(dihydrolipoyl)lysine + NAD+ <=> Enzyme N6-(lipoyl)lysine + NADH + H+ (R07618, EC 1.8.1.4). Catalysed by dihydrolipoyl dehydrogenase: YPTB0118, lpdA (YPTB0715).
